One subsystem of Lactobacillus salivarius strain KLW007 (Tjmoutinho/Lactobacillus), a genome-scale metabolic model of Ligilactobacillus salivarius: 10 reactions and 6 genes.
The model file names no subsystems; reactions are grouped by the subsystem or pathway that their identifiers have in BiGG, VMH, KEGG or MetaCyc, so a group may be only a fragment of its pathway.

1. 5,10-methylenetetrahydrofolate:NADP+ oxidoreductase, EC 1.5.1.5
   NADP + 5-10-Methylenetetrahydrofolate <-> NADPH + 5-10-Methenyltetrahydrofolate  (cytosol)
   Genes: 1624__SBML_DOTaSBML_DOT__peg_._862 and 1624__SBML_DOTaSBML_DOT__peg_._862

2. 5,10-Methenyltetrahydrofolate 5-hydrolase(decyclizing), EC 3.5.4.9
   H2O + 5-10-Methenyltetrahydrofolate <-> H+ + 10-Formyltetrahydrofolate  (cytosol)
   Genes: 1624__SBML_DOTaSBML_DOT__peg_._1097 or (1624__SBML_DOTaSBML_DOT__peg_._862 and 1624__SBML_DOTaSBML_DOT__peg_._862)

3. Formate:tetrahydrofolate ligase (ADP-forming), EC 6.3.4.3
   ATP + Formate + Tetrahydrofolate <-> ADP + Phosphate + 10-Formyltetrahydrofolate  (cytosol)
   Genes: 1624__SBML_DOTaSBML_DOT__peg_._1097

4. rxn03005, EC 2.1.2.2
   2 H+ + Tetrahydrofolate + N-Formyl-GAR <-> H2O + 5-10-Methenyltetrahydrofolate + GAR  (cytosol)
   Genes: 1624__SBML_DOTaSBML_DOT__peg_._459

5. S-Aminomethyldihydrolipoylprotein:(6S)-tetrahydrofolate aminomethyltransferase (ammonia-forming), EC 2.1.2.10
   H2O + 5-10-Methenyltetrahydrofolate <-> H+ + 5-Formyltetrahydrofolate  (cytosol)
   Genes: 1624__SBML_DOTaSBML_DOT__peg_._459

6. 5-Formyltetrahydrofolate:L-glutamate N-formiminotransferase, EC 2.1.2.5
   L-Glutamate + 5-Formyltetrahydrofolate <-> H+ + Tetrahydrofolate + N-Formyl-L-glutamate  (cytosol)
   Genes: 1624__SBML_DOTaSBML_DOT__peg_._515

7. 5,6,7,8-Tetrahydrofolate:NADP+ oxidoreductase, EC 1.5.1.3
   NADP + Tetrahydrofolate <-> NADPH + H+ + Dihydrofolate  (cytosol)
   Genes: 1624__SBML_DOTaSBML_DOT__peg_._419

8. Dihydrofolate:NADP+ oxidoreductase, EC 1.5.1.3
   NADP + Dihydrofolate <-> NADPH + H+ + Folate  (cytosol)
   Genes: 1624__SBML_DOTaSBML_DOT__peg_._419

9. 5-Formyltetrahydrofolate cyclo-ligase (ADP-forming), EC 6.3.3.2
   ATP + 5-Formyltetrahydrofolate -> ADP + Phosphate + 5-10-Methenyltetrahydrofolate  (cytosol)
   Genes: 1624__SBML_DOTaSBML_DOT__peg_._847

10. 5-methyltetrahydrofolate:NADP+ oxidoreductase, EC 1.5.1.20
   NADPH + H+ + 5-10-Methylenetetrahydrofolate -> NADP + 5-Methyltetrahydrofolate  (cytosol)

Genes: 1624__SBML_DOTaSBML_DOT__peg_._862, 1624__SBML_DOTaSBML_DOT__peg_._515, 1624__SBML_DOTaSBML_DOT__peg_._1097, 1624__SBML_DOTaSBML_DOT__peg_._847, 1624__SBML_DOTaSBML_DOT__peg_._459, 1624__SBML_DOTaSBML_DOT__peg_._419

Subsystem: One carbon pool by folate